A KEGG organism pathway
Organism: Sphingorhabdus sp. M41 (Prokaryotes > Bacteria > Alphaproteobacteria > Sphingorhabdus)
The steps and any description are KEGG's general ones. This genome's genes are matched to them by orthology.

Genes:
* AZE99_05555: RNA pyrophosphohydrolase [K08311; EC 3.6.1.-]
* AZE99_09255: ribonuclease [K08300; EC 3.1.26.12]
* eno (AZE99_06575): enolase [K01689; EC 4.2.1.11]
* AZE99_09010: polyribonucleotide nucleotidyltransferase [K00962; EC 2.7.7.8]
* AZE99_07770: ribonuclease R [K12573; EC 3.1.13.1]
* AZE99_11800: DEAD/DEAH box helicase [K05592; EC 5.6.2.7]
* AZE99_11170: ATP-dependent DNA helicase RecQ [K03654; EC 5.6.2.4]
* AZE99_00060: transcription termination factor Rho [K03628]
* AZE99_06185: MBL fold metallo-hydrolase [K12574; EC 3.1.-.-]
* dnaK (AZE99_10305): molecular chaperone DnaK [K04043]
* groEL (AZE99_01280): molecular chaperone GroEL [K04077; EC 5.6.1.7]
* AZE99_08095: RNA-binding protein hfq [K03666]
* AZE99_05100: RNA degradosome polyphosphate kinase [K00937; EC 2.7.4.1]
* AZE99_13685: hypothetical protein [K00970; EC 2.7.7.19]

The pathway described above: RNA degradation - Sphingorhabdus sp. M41
KEGG pathway sphg03018
Class: Genetic Information Processing > Folding, sorting and degradation
